One subsystem of Pflur_iSB1139 (auz107/DS_Lab), a genome-scale metabolic model of an organism or community that the file does not name: 62 reactions and 21 genes.

1. cyclopropane fatty acid synthase (Phosphatidylethanolamine, n-C16:0), EC 2.1.1.79
   phosphatidylethanolamine (dihexadec-9enoyl, n-C16:1) + 2 S-adenosyl-L-methionine → cyclopropane phosphatidylethanolamine (dihexadec-9,10-cyclo-anoyl, n-C16:0 cyclo) + 2 S-adenosyl-L-homocysteine  (cytoplasm)
   Genes: 1_PFLU0745

2. cyclopropane fatty acid synthase (Phosphatidylethanolamine, n-C18:0), EC 2.1.1.79
   phosphatidylethanolamine (dioctadec-11-enoyl, n-C18:1) + 2 S-adenosyl-L-methionine → cyclopropane phosphatidylethanolamine (dioctadec-11,12-cyclo-anoyl, n-C18:0 cyclo) + 2 S-adenosyl-L-homocysteine  (cytoplasm)
   Genes: 1_PFLU0745

3. cyclopropane fatty acid synthase (Phosphatidylglycerol, n-C16:0), EC 2.1.1.79
   Phosphatidylglycerol (dihexadec-9-enoyl, n-C16:1) + 2 S-adenosyl-L-methionine → cyclopropane phosphatidylglycerol (dihexadec-9,10-cyclo-anoyl, n-C16:0 cyclo) + 2 S-adenosyl-L-homocysteine  (cytoplasm)
   Genes: 1_PFLU0745

4. cyclopropane fatty acid synthase (Phosphatidylglycerol, n-C18:0), EC 2.1.1.79
   Phosphatidylglycerol (dioctadec-11-enoyl, n-C18:1) + 2 S-adenosyl-L-methionine → cyclopropane phosphatidylglycerol (dioctadec-11,12-cyclo-anoyl, n-C18:0 cyclo) + 2 S-adenosyl-L-homocysteine  (cytoplasm)
   Genes: 1_PFLU0745

5. putative acetoacetyl-coenzyme A synthetase, EC 6.2.1.16
   acetoacetate + ATP + CoA → acetoacetyl-CoA + AMP + diphosphate  (cytoplasm)
   Genes: 1_PFLU2627

6. Acetyl CoA carboxylase; ACC, EC 6.4.1.2
   acetyl-CoA + ATP + HCO3- → ADP + malonyl-CoA + phosphate  (cytoplasm)
   Genes: (1_PFLU4187 and 1_PFLU1286 and 1_PFLU0617 and 1_PFLU0618) or (1_PFLU4187 and 1_PFLU1286 and 1_PFLU1997 and 1_PFLU0618) or (1_PFLU4187 and 1_PFLU1286 and 1_PFLU6071 and 1_PFLU0618)

7. malonyl CoA-acyl carrier protein transacylase__putative malonyl-CoA-acyl carrier protein transacylase, EC 2.3.1.39
   ACP + malonyl-CoA ⇌ CoA + malonylACP  (cytoplasm)
   Genes: 1_PFLU4706 or 1_PFLU5737

8. beta-ketoacyl-ACP synthase, EC 2.3.1.41
   acetylACP + malonylACP → acetoacetylACP + ACP + CO2  (cytoplasm)
   Genes: 1_PFLU1835

9. (R)-3-hydroxydecanoyl-ACP:CoA transacylase
   (R)-3-Hydroxydecanoyl-[acyl-carrier protein] + CoA ⇌ ACP + beta-hydroxydecanoyl-CoA  (cytoplasm)
   Genes: 1_PFLU1434

10. acetyl-CoA:ACP transacylase, EC 2.3.1.38
   acetyl-CoA + ACP ⇌ acetylACP + CoA  (cytoplasm)
   Genes: 1_PFLU3201 or 1_PFLU1835

11. 3-oxoacyl-[acyl-carrier-protein] synthase__3-oxoacyl-[acyl-carrier-protein] synthase I__3-oxoacyl-[acyl-carrier-protein] synthase II__putative 3-oxoacyl-(Acyl-carrier-protein) synthase III, EC 2.3.1.41
   acetylACP + malonylACP → acetoacetylACP + ACP + CO2  (cytoplasm)
   Genes: 1_PFLU3201 or 1_PFLU1835 or 1_PFLU0420 or 1_PFLU1666

12. 3-oxoacyl-[acyl-carrier-protein] reductase (n-C4:0), EC 1.1.1.100
   acetoacetylACP + NADPH ⇌ (3R)-3-Hydroxyacyl-[acyl-carrier protein] + NADP+  (cytoplasm)
   Genes: 1_PFLU4705

13. 3-hydroxyacyl-[acyl-carrier-protein] dehydratase (n-C4:0)__3-hydroxyacyl-[acyl-carrier-protein] dehydratase (n-C4:0), EC 4.2.1.58
   (3R)-3-Hydroxyacyl-[acyl-carrier protein] → but2eACP  (cytoplasm)
   Genes: 1_PFLU1836 or 1_PFLU1281

14. enoyl-[acyl-carrier-protein] reductase (NADH) (n-C4:0), EC 1.3.1.9
   but2eACP + NADH → butACP + NAD+  (cytoplasm)

15. 3-oxoacyl-[acyl-carrier-protein] synthase (n-C6:0)__3-oxoacyl-[acyl-carrier-protein] synthase (n-C6:0), EC 2.3.1.41
   butACP + malonylACP → 3-Oxohexanoyl-[acyl-carrier protein] + ACP + CO2  (cytoplasm)
   Genes: 1_PFLU4307 or 1_PFLU1835

16. 3-oxoacyl-[acyl-carrier-protein] reductase (n-C6:0), EC 1.1.1.100
   3-Oxohexanoyl-[acyl-carrier protein] + NADPH ⇌ (R)-3-Hydroxyhexanoyl-[acyl-carrier protein] + NADP+  (cytoplasm)
   Genes: 1_PFLU4705

17. 3-hydroxyacyl-[acyl-carrier-protein] dehydratase (n-C6:0)__3-hydroxyacyl-[acyl-carrier-protein] dehydratase (n-C6:0), EC 4.2.1.58
   (R)-3-Hydroxyhexanoyl-[acyl-carrier protein] → trans-Hex-2-enoyl-[acyl-carrier protein]  (cytoplasm)
   Genes: 1_PFLU1836 or 1_PFLU1281

18. enoyl-[acyl-carrier-protein] reductase (NADH) (n-C6:0), EC 1.3.1.9
   NADH + trans-Hex-2-enoyl-[acyl-carrier protein] → Hexanoyl-ACP (n-C6:0ACP) + NAD+  (cytoplasm)

19. 3-oxoacyl-[acyl-carrier-protein] synthase (n-C8:0)__3-oxoacyl-[acyl-carrier-protein] synthase (n-C8:0), EC 2.3.1.41
   Hexanoyl-ACP (n-C6:0ACP) + malonylACP → 3-Oxooctanoyl-[acyl-carrier protein] + ACP + CO2  (cytoplasm)
   Genes: 1_PFLU4307 or 1_PFLU1835

20. 3-oxoacyl-[acyl-carrier-protein] reductase (n-C8:0), EC 1.1.1.100
   3-Oxooctanoyl-[acyl-carrier protein] + NADPH ⇌ (R)-3-Hydroxyoctanoyl-[acyl-carrier protein] + NADP+  (cytoplasm)
   Genes: 1_PFLU4705

21. 3-hydroxyacyl-[acyl-carrier-protein] dehydratase (n-C8:0)__3-hydroxyacyl-[acyl-carrier-protein] dehydratase (n-C8:0), EC 4.2.1.58
   (R)-3-Hydroxyoctanoyl-[acyl-carrier protein] → trans-Oct-2-enoyl-[acyl-carrier protein]  (cytoplasm)
   Genes: 1_PFLU1836 or 1_PFLU1281

22. enoyl-[acyl-carrier-protein] reductase (NADH) (n-C8:0), EC 1.3.1.9
   NADH + trans-Oct-2-enoyl-[acyl-carrier protein] → NAD+ + Octanoyl-ACP (n-C8:0ACP)  (cytoplasm)

23. 3-oxoacyl-[acyl-carrier-protein] synthase (n-C10:0)__3-oxoacyl-[acyl-carrier-protein] synthase (n-C10:0), EC 2.3.1.41
   malonylACP + Octanoyl-ACP (n-C8:0ACP) → 3-Oxodecanoyl-[acyl-carrier protein] + ACP + CO2  (cytoplasm)
   Genes: 1_PFLU4307 or 1_PFLU1835

24. 3-oxoacyl-[acyl-carrier-protein] reductase (n-C10:0), EC 1.1.1.100
   3-Oxodecanoyl-[acyl-carrier protein] + NADPH ⇌ (R)-3-Hydroxydecanoyl-[acyl-carrier protein] + NADP+  (cytoplasm)
   Genes: 1_PFLU4705

25. 3-hydroxyacyl-[acyl-carrier-protein] dehydratase (n-C10:0)__3-hydroxyacyl-[acyl-carrier-protein] dehydratase (n-C10:0), EC 4.2.1.60
   (R)-3-Hydroxydecanoyl-[acyl-carrier protein] → trans-Delta2-decenoyl-ACP  (cytoplasm)
   Genes: 1_PFLU1836 or 1_PFLU1281

26. enoyl-[acyl-carrier-protein] reductase (NADH) (n-C10:0), EC 1.3.1.9
   NADH + trans-Delta2-decenoyl-ACP → Decanoyl-ACP (n-C10:0ACP) + NAD+  (cytoplasm)

27. 3-oxoacyl-[acyl-carrier-protein] synthase (n-C12:0)__3-oxoacyl-[acyl-carrier-protein] synthase (n-C12:0), EC 2.3.1.41
   Decanoyl-ACP (n-C10:0ACP) + malonylACP → 3-Oxododecanoyl-[acyl-carrier protein] + ACP + CO2  (cytoplasm)
   Genes: 1_PFLU4307 or 1_PFLU1835

28. 3-oxoacyl-[acyl-carrier-protein] reductase (n-C12:0), EC 1.1.1.100
   3-Oxododecanoyl-[acyl-carrier protein] + NADPH ⇌ (R)-3-Hydroxydodecanoyl-[acyl-carrier protein] + NADP+  (cytoplasm)
   Genes: 1_PFLU4705

29. 3-hydroxyacyl-[acyl-carrier-protein] dehydratase (n-C12:0)__3-hydroxyacyl-[acyl-carrier-protein] dehydratase (n-C12:0), EC 4.2.1.61
   (R)-3-Hydroxydodecanoyl-[acyl-carrier protein] → trans-Tetradec-2-enoyl-CoA  (cytoplasm)
   Genes: 1_PFLU1836 or 1_PFLU1281

30. enoyl-[acyl-carrier-protein] reductase (NADH) (n-C12:0), EC 1.3.1.9
   NADH + trans-Tetradec-2-enoyl-CoA → Dodecanoyl-ACP (n-C12:0ACP) + NAD+  (cytoplasm)

31. 3-oxoacyl-[acyl-carrier-protein] synthase (n-C14:0)__3-oxoacyl-[acyl-carrier-protein] synthase (n-C14:0), EC 2.3.1.41
   Dodecanoyl-ACP (n-C12:0ACP) + malonylACP → 3-Oxotetradecanoyl-[acyl-carrier protein] + ACP + CO2  (cytoplasm)
   Genes: 1_PFLU4307 or 1_PFLU1835

32. 3-oxoacyl-[acyl-carrier-protein] reductase (n-C14:0), EC 1.1.1.100
   3-Oxotetradecanoyl-[acyl-carrier protein] + NADPH ⇌ (R)-3-Hydroxytetradecanoyl-[acyl-carrier protein] + NADP+  (cytoplasm)
   Genes: 1_PFLU4705

33. 3-hydroxyacyl-[acyl-carrier-protein] dehydratase (n-C14:0)__3-hydroxyacyl-[acyl-carrier-protein] dehydratase (n-C14:0), EC 4.2.1.61
   (R)-3-Hydroxytetradecanoyl-[acyl-carrier protein] → trans-Tetradec-2-enoyl-[acyl-carrier protein]  (cytoplasm)
   Genes: 1_PFLU1836 or 1_PFLU1281

34. enoyl-[acyl-carrier-protein] reductase (NADH) (n-C14:0), EC 1.3.1.9
   NADH + trans-Tetradec-2-enoyl-[acyl-carrier protein] → myristoylACP + NAD+  (cytoplasm)

35. 3-oxoacyl-[acyl-carrier-protein] synthase (n-C16:0)__3-oxoacyl-[acyl-carrier-protein] synthase (n-C16:0), EC 2.3.1.41
   malonylACP + myristoylACP → 3-Oxohexadecanoyl-[acyl-carrier protein] + ACP + CO2  (cytoplasm)
   Genes: 1_PFLU4307 or 1_PFLU1835

36. 3-oxoacyl-[acyl-carrier-protein] reductase (n-C16:0), EC 1.1.1.100
   3-Oxohexadecanoyl-[acyl-carrier protein] + NADPH ⇌ R-3-hydroxypalmitoyl-[acyl-carrier protein] + NADP+  (cytoplasm)
   Genes: 1_PFLU4705

37. 3-hydroxyacyl-[acyl-carrier-protein] dehydratase (n-C16:0)__3-hydroxyacyl-[acyl-carrier-protein] dehydratase (n-C16:0), EC 4.2.1.61
   R-3-hydroxypalmitoyl-[acyl-carrier protein] → trans-Hexadec-2-enoyl-[acyl-carrier protein]  (cytoplasm)
   Genes: 1_PFLU1836 or 1_PFLU1281

38. enoyl-[acyl-carrier-protein] reductase (NADH) (n-C16:0), EC 1.3.1.9
   NADH + trans-Hexadec-2-enoyl-[acyl-carrier protein] → NAD+ + Palmitoyl-ACP (n-C16:0ACP)  (cytoplasm)

39. 3-oxoacyl-[acyl-carrier-protein] synthase (n-C18:0)__3-oxoacyl-[acyl-carrier-protein] synthase (n-C18:0), EC 2.3.1.41
   malonylACP + Palmitoyl-ACP (n-C16:0ACP) → 3-Oxooctadecanoyl-[acyl-carrier protein] + ACP + CO2  (cytoplasm)
   Genes: 1_PFLU4307 or 1_PFLU1835

40. 3-oxoacyl-[acyl-carrier-protein] reductase (n-C18:0), EC 1.1.1.100
   3-Oxooctadecanoyl-[acyl-carrier protein] + NADPH ⇌ (R)-3-Hydroxyoctadecanoyl-[acyl-carrier protein] + NADP+  (cytoplasm)
   Genes: 1_PFLU4705

41. 3-hydroxyacyl-[acyl-carrier-protein] dehydratase (n-C18:0)__3-hydroxyacyl-[acyl-carrier-protein] dehydratase (n-C18:0), EC 4.2.1.61
   (R)-3-Hydroxyoctadecanoyl-[acyl-carrier protein] → trans-octadec-2-enoyl-[acyl-carrier protein]  (cytoplasm)
   Genes: 1_PFLU1836 or 1_PFLU1281

42. enoyl-[acyl-carrier-protein] reductase (NADH) (n-C18:0), EC 1.3.1.9
   NADH + trans-octadec-2-enoyl-[acyl-carrier protein] → NAD+ + Octadecanoyl-ACP (n-C18:0ACP)  (cytoplasm)

43. Desaturase DesA
   NAD+ + Palmitoyl-ACP (n-C16:0ACP) ⇌ cis-hexadec-9-enoyl-[acyl-carrier protein] (n-C16:1) + NADH  (cytoplasm)
   Genes: 1_PFLU0184

44. 3-oxoacyl-[acyl-carrier-protein] synthase (n-C18:1)__3-oxoacyl-[acyl-carrier-protein] synthase (n-C18:1), EC 2.3.1.41
   cis-hexadec-9-enoyl-[acyl-carrier protein] (n-C16:1) + malonylACP → 3-oxo-cis-vacc-11-enoyl-[acyl-carrier protein] + ACP + CO2  (cytoplasm)
   Genes: 1_PFLU4307 or 1_PFLU1835

45. 3-oxoacyl-[acyl-carrier-protein] reductase (n-C18:1), EC 1.1.1.100
   3-oxo-cis-vacc-11-enoyl-[acyl-carrier protein] + NADPH → (R)-3-hydroxy-cis-vacc-11-enoyl-[acyl-carrier protein] + NADP+  (cytoplasm)
   Genes: 1_PFLU4705

46. 3-hydroxyacyl-[acyl-carrier-protein] dehydratase (n-C18:1)__3-hydroxyacyl-[acyl-carrier-protein] dehydratase (n-C18:1), EC 4.2.1.61
   (R)-3-hydroxy-cis-vacc-11-enoyl-[acyl-carrier protein] → trans-3-cis-11-vacceoyl-[acyl-carrier protein]  (cytoplasm)
   Genes: 1_PFLU1836 or 1_PFLU1281

47. enoyl-[acyl-carrier-protein] reductase (NADH) (n-C18:1), EC 1.3.1.9
   NADH + trans-3-cis-11-vacceoyl-[acyl-carrier protein] → NAD+ + cis-octadec-11-enoyl-[acyl-carrier protein] (n-C18:1)  (cytoplasm)

48. trans-2-decenoyl-ACP isomerase
   trans-Delta2-decenoyl-ACP ⇌ cis-Delta3-decenoyl-ACP  (cytoplasm)
   Genes: 1_PFLU1836

49. 3-oxoacyl-[acyl-carrier-protein] synthase (n-C12:1)__3-oxoacyl-[acyl-carrier-protein] synthase (n-C12:1), EC 2.3.1.41
   cis-Delta3-decenoyl-ACP + malonylACP → 3-oxo-cis-dodec-5-enoyl-[acyl-carrier protein] + ACP + CO2  (cytoplasm)
   Genes: 1_PFLU4307 or 1_PFLU1835

50. 3-oxoacyl-[acyl-carrier-protein] reductase (n-C12:1), EC 1.1.1.100
   3-oxo-cis-dodec-5-enoyl-[acyl-carrier protein] + NADPH → (R)-3-hydroxy-cis-dodec-5-enoyl-[acyl-carrier protein] + NADP+  (cytoplasm)
   Genes: 1_PFLU4705

51. 3-hydroxyacyl-[acyl-carrier-protein] dehydratase (n-C12:1)__3-hydroxyacyl-[acyl-carrier-protein] dehydratase (n-C12:1), EC 4.2.1.61
   (R)-3-hydroxy-cis-dodec-5-enoyl-[acyl-carrier protein] → trans-3-cis-5-dodecenoyl-[acyl-carrier protein]  (cytoplasm)
   Genes: 1_PFLU1836 or 1_PFLU1281

52. enoyl-[acyl-carrier-protein] reductase (NADH) (n-C12:1), EC 1.3.1.9
   NADH + trans-3-cis-5-dodecenoyl-[acyl-carrier protein] → cis-dodec-5-enoyl-[acyl-carrier protein] (n-C12:1) + NAD+  (cytoplasm)

53. 3-oxoacyl-[acyl-carrier-protein] synthase (n-C14:1)__3-oxoacyl-[acyl-carrier-protein] synthase (n-C14:1), EC 2.3.1.41
   cis-dodec-5-enoyl-[acyl-carrier protein] (n-C12:1) + malonylACP → 3-oxo-cis-myristol-7-eoyl-[acyl-carrier protein] + ACP + CO2  (cytoplasm)
   Genes: 1_PFLU4307 or 1_PFLU1835

54. 3-oxoacyl-[acyl-carrier-protein] reductase (n-C14:1), EC 1.1.1.100
   3-oxo-cis-myristol-7-eoyl-[acyl-carrier protein] + NADPH → (R)-3-hydroxy-cis-myristol-7-eoyl-[acyl-carrier protein] + NADP+  (cytoplasm)
   Genes: 1_PFLU4705

55. 3-hydroxyacyl-[acyl-carrier-protein] dehydratase (n-C14:1)__3-hydroxyacyl-[acyl-carrier-protein] dehydratase (n-C14:1), EC 4.2.1.61
   (R)-3-hydroxy-cis-myristol-7-eoyl-[acyl-carrier protein] → trans-3-cis-7-myristoleoyl-[acyl-carrier protein]  (cytoplasm)
   Genes: 1_PFLU1836 or 1_PFLU1281

56. enoyl-[acyl-carrier-protein] reductase (NADH) (n-C14:1), EC 1.3.1.9
   NADH + trans-3-cis-7-myristoleoyl-[acyl-carrier protein] → NAD+ + Tetradecanoyl-CoA (n-C14:0CoA)  (cytoplasm)

57. 3-oxoacyl-[acyl-carrier-protein] synthase (n-C16:1)__3-oxoacyl-[acyl-carrier-protein] synthase (n-C16:1), EC 2.3.1.41
   malonylACP + Tetradecanoyl-CoA (n-C14:0CoA) → 3-oxo-cis-palm-9-eoyl-[acyl-carrier protein] + ACP + CO2  (cytoplasm)
   Genes: 1_PFLU4307 or 1_PFLU1835

58. 3-oxoacyl-[acyl-carrier-protein] reductase (n-C16:1), EC 1.1.1.100
   3-oxo-cis-palm-9-eoyl-[acyl-carrier protein] + NADPH → (R)-3-hydroxy-cis-palm-9-eoyl-[acyl-carrier protein] + NADP+  (cytoplasm)
   Genes: 1_PFLU4705

59. 3-hydroxyacyl-[acyl-carrier-protein] dehydratase (n-C16:1)__3-hydroxyacyl-[acyl-carrier-protein] dehydratase (n-C16:1), EC 4.2.1.61
   (R)-3-hydroxy-cis-palm-9-eoyl-[acyl-carrier protein] → trans-3-cis-9-palmitoleoyl-[acyl-carrier protein]  (cytoplasm)
   Genes: 1_PFLU1836 or 1_PFLU1281

60. enoyl-[acyl-carrier-protein] reductase (NADH) (n-C16:1), EC 1.3.1.9
   NADH + trans-3-cis-9-palmitoleoyl-[acyl-carrier protein] → cis-hexadec-9-enoyl-[acyl-carrier protein] (n-C16:1) + NAD+  (cytoplasm)

61. beta-ketoacyl-ACP synthase (2)
   acetyl-CoA + malonylACP → acetoacetylACP + CO2 + CoA  (cytoplasm)
   Genes: 1_PFLU4449

62. Malonyl-ACP decarboxylase
   malonylACP → acetylACP + CO2  (cytoplasm)
   Genes: 1_PFLU1835

Subsystem: Fatty Acid  Biosynthesis